De Novo Triacylglycerol Biosynthesis TG(14:1(9Z)/18:0/20:4(5Z,8Z,11Z,14Z)) (SMP0064455, PW065465)

Organism: Mus musculus
Category: Metabolic

Summary
A triglyceride (TG, triacylglycerol, TAG, or triacylglyceride) is an ester derived from glycerol and three fatty acids. Triglycerides are the main constituents of body fat in humans and other animals, as well as vegetable fat. They are also present in the blood to enable the bidirectional transference of adipose fat and blood glucose from the liver, and are a major component of human skin oils (Wikipedia). De novo biosynthesis of triglycerides is also known as the phosphatidic acid pathway, and it is mainly associated with the liver and adipose tissue. All membrane-localized enzymes are coloured dark green in the image. First, dihydroxyacetone phosphate (or glycerone phosphate) from glycolysis is used by the cytosolic enzyme glycerol-3-phosphate dehydrogenase [NAD(+)] to synthesize sn-glycerol 3-phosphate. Second, the mitochondrial outer membrane enzyme glycerol-3-phosphate acyltransferase esterifies an acyl-group to the sn-1 position of sn-glycerol 3-phosphate to form 1-acyl-sn-glycerol 3-phosphate (lysophosphatidic acid or LPA). The next three steps are localized to the endoplasmic reticulum membrane. The enzyme 1-acyl-sn-glycerol-3-phosphate acyltransferase converts LPA into phosphatidic acid (1,2-diacyl-sn-glycerol 3-phosphate) by esterifying an acyl-group to the sn-2 position of the glycerol backbone. Next, magnesium-dependent phosphatidate phosphatase catalyzes the conversion of phosphatidic acid into diacylglycerol. Last, the enzyme diacylglycerol O-acyltransferase synthesizes triacylglycerol from diacylglycerol and a fatty acyl-CoA.

Proteins
Diacylglycerol O-acyltransferase 1 (Dgat1, Q9Z2A7); Glycerol-3-phosphate acyltransferase 1, mitochondrial (Gpam, Q61586); Phosphatidate phosphatase LPIN1 (Lpin1, Q91ZP3); 1-acyl-sn-glycerol-3-phosphate acyltransferase beta (Agpat2, Q8K3K7); Glycerol-3-phosphate dehydrogenase [NAD(+)], cytoplasmic (Gpd1, P13707)

Metabolites
Arachidonyl-CoA; Coenzyme A; DG(14:1(9Z)/18:0/0:0); Dihydroxyacetone phosphate; Glycerol 3-phosphate; Hydrogen Ion; LPA(14:1(9Z)/0:0); Myristoleoyl-CoA; NAD; NADH; PA(14:1(9Z)/18:0); Phosphate; Stearoyl-CoA; TG(14:1(9Z)/18:0/20:4(5Z,8Z,11Z,14Z)); Water

Steps
1. NADH + Dihydroxyacetone phosphate + Hydrogen Ion => NAD + Glycerol 3-phosphate; catalyst: Glycerol-3-phosphate dehydrogenase [NAD(+)], cytoplasmic (Gpd1)
2. Myristoleoyl-CoA + Glycerol 3-phosphate => Coenzyme A + LPA(14:1(9Z)/0:0); catalyst: Glycerol-3-phosphate acyltransferase 1, mitochondrial (Gpam)
3. Transport: LPA(14:1(9Z)/0:0) [Mitochondrial Outer Membrane] => LPA(14:1(9Z)/0:0) [Endoplasmic Reticulum Membrane]
4. Stearoyl-CoA + LPA(14:1(9Z)/0:0) => Coenzyme A + PA(14:1(9Z)/18:0); catalyst: 1-acyl-sn-glycerol-3-phosphate acyltransferase beta (Agpat2)
5. Water + PA(14:1(9Z)/18:0) => DG(14:1(9Z)/18:0/0:0) + Phosphate; catalyst: Phosphatidate phosphatase LPIN1 (Lpin1)
6. Arachidonyl-CoA + DG(14:1(9Z)/18:0/0:0) => Coenzyme A + TG(14:1(9Z)/18:0/20:4(5Z,8Z,11Z,14Z)); catalyst: Diacylglycerol O-acyltransferase 1 (Dgat1)

Linked pathways
Glycolysis via Dihydroxyacetone phosphate